Gut microbiome atlas model msp_0340: Ubiquinone and other terpenoid-quinone biosynthesis
Organism: [Clostridium] leptum (metagenomic species pangenome msp_0340)
9 reactions.
The model file names no subsystems; reactions are grouped by the subsystem or pathway that their identifiers have in BiGG, VMH, KEGG or MetaCyc, so a group may be only a fragment of its pathway.

1. L-Tyrosine:2-oxoglutarate aminotransferase (rxn00527), EC 2.6.1.1, 2.6.1.1, 2.6.1.9, 2.6.1.5, 2.6.1.57, 2.6.1.9
   2-Oxoglutarate + L-Tyrosine <=> L-Glutamate + p-hydroxyphenylpyruvate  (cytosol)

2. 2-octaprenyl-6-hydroxyphenol methylase (rxn03395), EC 2.1.1.64
   S-Adenosyl-L-methionine + 2-Octaprenyl-6-hydroxyphenol => S-Adenosyl-homocysteine + H+ + 2-Octaprenyl-6-methoxyphenol  (cytosol)

3. 3-demethylubiquinone-9 3-o-methyltransferase (rxn11946), EC 2.1.1.64
   S-Adenosyl-L-methionine + 2-Octaprenyl-3-methyl-5-hydroxy-6-methoxy-1,4-benzoquinone <=> S-Adenosyl-homocysteine + Ubiquinone-8  (cytosol)

4. S-adenosyl-L-methionine:3-polyprenylcatechol 1-O-methyltransferase (rxn14029), EC 2.1.1.-
   S-Adenosyl-L-methionine + 3-Polyprenylcatechol <=> S-Adenosyl-homocysteine + 2-Polyprenyl-6-methoxyphenol  (cytosol)

5. rxn03397, EC 2.1.1.-
   S-Adenosyl-L-methionine + 2-Octaprenyl-6-methoxy-1,4-benzoquinone => S-Adenosyl-homocysteine + H+ + 2-Octaprenyl-3-methyl-6-methoxy-1,4-benzoquinone  (cytosol)

6. rxn04674, EC 2.1.1.-
   S-Adenosyl-L-methionine + Demethylphylloquinone => S-Adenosyl-homocysteine + H+ + Vitamin K1  (cytosol)

7. S-adenosyl-L-methionine:gamma-tocopherol 5-O-methyltransferase (rxn05004), EC 2.1.1.95
   S-Adenosyl-L-methionine + gamma-Tocopherol => S-Adenosyl-homocysteine + H+ + Vitamin E  (cytosol)

8. s-adenosylmethione:2-demethylmenaquinol methyltransferase (rxn06831), EC 2.1.1.-
   S-Adenosyl-L-methionine + H+ + 2dmmq7 => S-Adenosyl-homocysteine + mql7  (cytosol)

9. rxn07335, EC 2.1.1.95
   S-Adenosyl-L-methionine + delta-Tocopherol => S-Adenosyl-homocysteine + H+ + beta-Tocopherol  (cytosol)